824.5 (emmamglass/PATHGENN): Nitrotoluene degradation
Organism: Campylobacter gracilis
3 reactions and 2 genes.
The model file names no subsystems; reactions are grouped by the subsystem or pathway that their identifiers have in BiGG, VMH, KEGG or MetaCyc, so a group may be only a fragment of its pathway.
Identifiers like oci:FEZ18_14110 are KEGG genes, often of other species, which seem to stand in for this genome's matching genes.

1. rxn07804 (rxn07804_c), EC 1.-.-.-
   Trinitrotoluene + 2 NADPH + 2 H+ ⇌ 4-Hydroxylamino-2,6-dinitrotoluene + H2O + 2 NADP  (cytosol)
   Genes: oci:FEZ18_14110 or mpl:Mpal_1679

2. rxn07807 (rxn07807_c), EC 1.-.-.-
   2 NADH + 2 H+ + Trinitrotoluene ⇌ H2O + 2 NAD + 4-Hydroxylamino-2,6-dinitrotoluene  (cytosol)
   Genes: oci:FEZ18_14110 or mpl:Mpal_1679

3. rxn07832 (rxn07832_c), EC 1.-.-.-
   2 NADH + 2 H+ + Trinitrotoluene ⇌ 2-Hydroxylamino-4,6-dinitrotoluene + H2O + 2 NAD  (cytosol)
   Genes: oci:FEZ18_14110 or mpl:Mpal_1679